A KEGG organism pathway
Organism: Paulownia witches'-broom phytoplasma (Prokaryotes > Bacteria > Mycoplasmatota > Phytoplasma)
Projected from a reference pathway through KEGG orthologs, so not all of it need apply to this organism.

## Reactions
- alpha-D-Glucose 6-phosphate <=> D-Fructose 6-phosphate (R13199, EC 5.3.1.9). Catalysed by glucose-6-phosphate isomerase: HGD80_00445.

This pathway is Biosynthesis of nucleotide sugars - Paulownia witches'-broom phytoplasma.
KEGG pathway pwp01250
Class: Pathway map
